One subsystem of AGORA 1.03 Clostridiales sp. 1_7_47FAA, a genome-scale metabolic model of Clostridiales sp. 1_7_47FAA: 63 reactions and 67 genes.

- AMP + ATP <-> 2 ADP in the cytosol. Adenylate Kinase (EC 2.7.4.3), encoded by 457421.5.peg.5640.
- AMP + GTP <-> ADP + GDP in the cytosol. Adentylate Kinase (GTP) (EC 2.7.4.10, 2.7.4.4), encoded by 457421.5.peg.5640.
- ADPribose + H2O -> AMP + 2 H+ + alpha-D-Ribose 5-phosphate in the cytosol. ADPribose Diphosphatase (EC 3.6.1.13), encoded by 457421.5.peg.5294 or 457421.5.peg.961.
- L-aspartate(1-) + GTP + IMP -> N6-(1,2-Dicarboxyethyl)-AMP + GDP + 2 H+ + phosphate in the cytosol. Adenylosuccinate Synthase (EC 6.3.4.4), encoded by 457421.5.peg.5054.
- H2O + adenosine 3,5-bismonophosphate(4-) -> AMP + phosphate in the cytosol. 3, 5-Bisphosphate Nucleotidase (EC 3.1.3.7, 3.1.3.97), no gene assigned.
- ATP + Cytidine -> ADP + CMP + H+ in the cytosol. ATPcytidine 5-Phosphotransferase (EC 2.7.1.213, 2.7.1.48), encoded by 457421.5.peg.2058.
- Cytidine + GTP -> CMP + GDP + H+ in the cytosol. cytidine kinase (GTP) (EC 2.7.1.213, 2.7.1.48), encoded by 457421.5.peg.2058.
- ATP + CMP <-> ADP + CDP in the cytosol. Cytidylate Kinase (CMP) (EC 2.7.4.14, 2.7.4.25), encoded by 457421.5.peg.1750 or 457421.5.peg.2125 or 457421.5.peg.3163 or 457421.5.peg.4459 or 457421.5.peg.4975 or 457421.5.peg.52 or 457421.5.peg.5315 or 457421.5.peg.5563.
- AMP + CTP <-> ADP + CDP in the cytosol. adenylate kinase (CTP), encoded by 457421.5.peg.5640.
- ATP + CDP <-> ADP + CTP in the cytosol. Nucleoside-Diphosphate Kinase (ATP:CDP) (EC 2.7.4.6), no gene assigned.
- CTP + Reduced thioredoxin -> dCTP + H2O + Oxidized thioredoxin in the cytosol. ribonucleoside-triphosphate reductase (CTP) (EC 1.17.4.2), encoded by 457421.5.peg.315 or 457421.5.peg.3720 or 457421.5.peg.5233.
- AMP + dCTP <-> ADP + dCDP in the cytosol. adenylate kinase (dCTP), encoded by 457421.5.peg.5640.
- ATP + dCMP <-> ADP + dCDP in the cytosol. Cytidylate Kinase (dCMP) (EC 2.7.4.13, 2.7.4.14, 2.7.4.25), encoded by 457421.5.peg.1750 or 457421.5.peg.2125 or 457421.5.peg.3163 or 457421.5.peg.4459 or 457421.5.peg.4975 or 457421.5.peg.52 or 457421.5.peg.5315 or 457421.5.peg.5563.
- ATP + dCDP <-> ADP + dCTP in the cytosol. Nucleoside-Diphosphate Kinase (ATP:dCDP) (EC 2.7.4.6), no gene assigned.
- CDP + Reduced thioredoxin -> dCDP + H2O + Oxidized thioredoxin in the cytosol. Ribonucleoside-Diphosphate Reductase (CDP) (EC 1.17.4.1), encoded by 457421.5.peg.1556 and 457421.5.peg.1557.
- ATP + dGMP <-> ADP + dGDP in the cytosol. Deoxyguanylate Kinase (dGMP:ATP) (EC 2.7.4.12, 2.7.4.13, 2.7.4.8), encoded by 457421.5.peg.5121 or 457421.5.peg.5787.
- AMP + dGTP <-> ADP + dGDP in the cytosol. adenylate kinase (dGTP), encoded by 457421.5.peg.5640.
- ATP + dGDP <-> ADP + dGTP in the cytosol. Nucleoside-Diphosphate Kinase (ATP:dGDP) (EC 2.7.4.6), no gene assigned.
- dGTP + H2O -> Deoxyguanosine + triphosphate(5-) in the cytosol. Nucleoside triphosphate tripolyhydrolase (EC 3.1.5.1), encoded by 457421.5.peg.2063 or 457421.5.peg.4506.
- AMP + triphosphate(5-) <-> ADP + Diphosphate in the cytosol. adenylate kinase (Inorganic triphosphate) (EC 2.7.4.3), encoded by 457421.5.peg.5640.
- Deoxyuridine + phosphate <-> 2-Deoxy-D-ribose 1-phosphate + uracil in the cytosol. Deoxyuridine Phosphorylase (EC 2.4.2.1, 2.4.2.2, 2.4.2.3), encoded by 457421.5.peg.2083 or 457421.5.peg.3140 or 457421.5.peg.4375 or (457421.5.peg.4902 and 457421.5.peg.5833).
- H2O + IMP + NAD+ -> H+ + NADH + Xanthosine 5-phosphate in the cytosol. IMP Dehydrogenase (EC 1.1.1.205), encoded by 457421.5.peg.3667 or 457421.5.peg.905.
- ATP + L-glutamine + H2O + Xanthosine 5-phosphate -> AMP + L-glutamate(1-) + GMP + 2 H+ + Diphosphate in the cytosol. GMP Synthase (EC 6.3.5.2), encoded by 457421.5.peg.2565 or 457421.5.peg.4461 or 457421.5.peg.533.
- ATP + GMP <-> ADP + GDP in the cytosol. Guanylate Kinase (GMP:ATP) (EC 2.7.4.8), encoded by 457421.5.peg.5121 or 457421.5.peg.5787.
- dATP + GMP <-> dADP + GDP in the cytosol. guanylate kinase (GMPdATP) (EC 2.7.4.8), encoded by 457421.5.peg.5121 or 457421.5.peg.5787.
- AMP + dATP <-> ADP + dADP in the cytosol. adenylate kinase (dATP), encoded by 457421.5.peg.5640.
- ATP + dADP <-> ADP + dATP in the cytosol. Nucleoside-Diphosphate Kinase (ATP:dADP) (EC 2.7.4.6), no gene assigned.
- ATP + dAMP(2-) <-> ADP + dADP in the cytosol. ATP:AMP Phosphotransferase Ec:2.7.4.11, encoded by 457421.5.peg.5640.
- GMP + H2O -> Guanosine + phosphate in the cytosol. 5-Nucleotidase (GMP) (EC 3.1.3.5), encoded by 457421.5.peg.2943 or 457421.5.peg.3928.
- Guanosine + H2O -> Guanine + D-ribose in the cytosol. Guanosine ribohydrolase (EC 3.2.2.1, 3.2.2.8), encoded by 457421.5.peg.1054 or 457421.5.peg.1308 or 457421.5.peg.1912 or 457421.5.peg.2092 or 457421.5.peg.4683 or 457421.5.peg.5721 or 457421.5.peg.5805.
- H2O + Xanthosine 5-phosphate -> phosphate + xanthosine in the cytosol. 5-Nucleotidase (XMP) (EC 3.1.3.5), encoded by 457421.5.peg.2943 or 457421.5.peg.3928.
- phosphate + xanthosine <-> alpha-D-Ribose 1-phosphate + Xanthine in the cytosol. Purine-Nucleoside Phosphorylase (Xanthosine) (EC 2.4.2.-, 2.4.2.1), encoded by 457421.5.peg.3140 or 457421.5.peg.4375 or (457421.5.peg.4902 and 457421.5.peg.5833).
- Adenosine + phosphate <-> Adenine + alpha-D-Ribose 1-phosphate in the cytosol. Purine-Nucleoside Phosphorylase (Adenosine) (EC 2.4.2.1), encoded by 457421.5.peg.3140 or 457421.5.peg.4375 or (457421.5.peg.4902 and 457421.5.peg.5833).
- Adenine + H2O + H+ -> Hypoxanthine + Ammonium in the cytosol. adenine deaminase (EC 3.5.4.2), encoded by 457421.5.peg.3938 or 457421.5.peg.4448 or 457421.5.peg.5604 or 457421.5.peg.969.
- H2O + Hypoxanthine + NAD+ -> H+ + NADH + Xanthine in the cytosol. hypoxanthine dehydrogenase (EC 1.17.1.4), encoded by (457421.5.peg.1465 and 457421.5.peg.1466 and 457421.5.peg.1467) or (457421.5.peg.2506 and 457421.5.peg.2507 and 457421.5.peg.2508) or 457421.5.peg.2687 or (457421.5.peg.2697 and 457421.5.peg.2698 and 457421.5.peg.2699) or (457421.5.peg.3512 and 457421.5.peg.3513 and 457421.5.peg.3514) or 457421.5.peg.90.
- H2O + xanthosine -> D-ribose + Xanthine in the cytosol. Xanthosine hydrolase (EC 3.2.2.1), encoded by 457421.5.peg.1054 or 457421.5.peg.1308 or 457421.5.peg.1912 or 457421.5.peg.2092 or 457421.5.peg.4683 or 457421.5.peg.5721 or 457421.5.peg.5805.
- H2O + Inosine -> Hypoxanthine + D-ribose in the cytosol. Inosine hydrolase (EC 3.2.2.1, 3.2.2.2, 3.2.2.8), encoded by 457421.5.peg.1054 or 457421.5.peg.1308 or 457421.5.peg.1912 or 457421.5.peg.2092 or 457421.5.peg.4683 or 457421.5.peg.5721 or 457421.5.peg.5805.
- ATP + GDP <-> ADP + GTP in the cytosol. Nucleoside-Diphosphate Kinase (ATP:GDP) (EC 2.7.4.6), no gene assigned.
- ATP + UDP <-> ADP + UTP in the cytosol. Nucleoside-Diphosphate Kinase (ATP:UDP) (EC 2.7.4.6), no gene assigned.
- ATP + Ammonium + UTP -> ADP + CTP + 2 H+ + phosphate in the cytosol. CTP Synthase (NH3) (EC 6.3.4.2), encoded by 457421.5.peg.357.
- Cytidine + UTP -> CMP + H+ + UDP in the cytosol. UTPcytidine 5-phosphotransferase, encoded by 457421.5.peg.2058.
- Reduced thioredoxin + UTP -> dUTP + H2O + Oxidized thioredoxin in the cytosol. ribonucleoside-triphosphate reductase (UTP) (EC 1.17.4.2), encoded by 457421.5.peg.315 or 457421.5.peg.3720 or 457421.5.peg.5233.
- AMP + dUTP <-> ADP + dUDP in the cytosol. adenylate kinase (dUTP), encoded by 457421.5.peg.5640.
- ATP + dUDP <-> ADP + dUTP in the cytosol. Nucleoside-Diphosphate Kinase (ATP:dUDP) (EC 2.7.4.6), no gene assigned.
- ATP + dUMP <-> ADP + dUDP in the cytosol. ATP:dUMP Phosphotransferase, encoded by 457421.5.peg.650.
- AMP + UTP <-> ADP + UDP in the cytosol. Uridine triphosphate:AMP phosphotransferase, encoded by 457421.5.peg.5640.
- dAMP(2-) + H2O -> 2-deoxyadenosine + phosphate in the cytosol. 5-Nucleotidase (dAMP) (EC 3.1.3.5, 3.1.3.89), encoded by 457421.5.peg.2943 or 457421.5.peg.3928.
- 2-deoxyadenosine + H2O + H+ -> Deoxyinosine + Ammonium in the cytosol. Deoxyadenosine Deaminase (EC 3.5.4.4), encoded by 457421.5.peg.3106 or 457421.5.peg.5807 or 457421.5.peg.971.
- AMP + H2O -> Adenosine + phosphate in the cytosol. 5-Nucleotidase (AMP) (EC 3.1.3.5), encoded by 457421.5.peg.2943 or 457421.5.peg.3928.
- dGMP + H2O -> Deoxyguanosine + phosphate in the cytosol. 5-Nucleotidase (dGMP) (EC 3.1.3.5, 3.1.3.89), encoded by 457421.5.peg.2943 or 457421.5.peg.3928.
- H2O + Guanosine 3,5-bis(diphosphate) -> GDP + Diphosphate in the cytosol. guanosine-3,5-bis(diphosphate) 3-diphosphatase (EC 3.1.7.2), encoded by 457421.5.peg.4365.
- ADP + Reduced thioredoxin -> dADP + H2O + Oxidized thioredoxin in the cytosol. Ribonucleoside-Diphosphate Reductase (ADP) (EC 1.17.4.1), encoded by 457421.5.peg.1556 and 457421.5.peg.1557.
- GDP + Reduced thioredoxin -> dGDP + H2O + Oxidized thioredoxin in the cytosol. Ribonucleoside-Diphosphate Reductase (GDP) (EC 1.17.4.1), encoded by 457421.5.peg.1556 and 457421.5.peg.1557.
- Reduced thioredoxin + UDP -> dUDP + H2O + Oxidized thioredoxin in the cytosol. Ribonucleoside-Diphosphate Reductase (UDP) (EC 1.17.4.1), encoded by 457421.5.peg.1556 and 457421.5.peg.1557.
- ATP + Reduced thioredoxin -> dATP + H2O + Oxidized thioredoxin in the cytosol. ribonucleoside-triphosphate reductase (ATP) (EC 1.17.4.2), encoded by 457421.5.peg.315 or 457421.5.peg.3720 or 457421.5.peg.5233.
- GTP + Reduced thioredoxin -> dGTP + H2O + Oxidized thioredoxin in the cytosol. ribonucleoside-triphosphate reductase (GTP) (EC 1.17.4.2), encoded by 457421.5.peg.315 or 457421.5.peg.3720 or 457421.5.peg.5233.
- dUMP + 5,10-Methylenetetrahydrofolate -> 7,8-Dihydrofolate + dTMP in the cytosol. Thymidylate Synthase (EC 2.1.1.45), encoded by 457421.5.peg.3726.
- ATP + dTMP -> ADP + dTDP in the cytosol. DTMP Kinase (EC 2.7.4.12, 2.7.4.13, 2.7.4.9), encoded by 457421.5.peg.2331.
- AMP + dTTP <-> ADP + dTDP in the cytosol. adenylate kinase (dTTP), encoded by 457421.5.peg.5640.
- ATP + dTDP <-> ADP + dTTP in the cytosol. Nucleoside-Diphosphate Kinase (ATP:dTDP) (EC 2.7.4.6), no gene assigned.
- ATP + UMP <-> ADP + UDP in the cytosol. UMP Kinase (EC 2.7.4.14, 2.7.4.22, 2.7.4.4), encoded by 457421.5.peg.650.
- Cytidine + ITP(3-) -> CMP + H+ + IDP(3-) in the cytosol. ITPcytidine 5-phosphotransferase, encoded by 457421.5.peg.1750 or 457421.5.peg.2125 or 457421.5.peg.3163 or 457421.5.peg.4459 or 457421.5.peg.4975 or 457421.5.peg.52 or 457421.5.peg.5315 or 457421.5.peg.5563.
- ATP + IDP(3-) <-> ADP + ITP(3-) in the cytosol. Nucleoside-Diphosphate Kinase (ATP:IDP) (EC 2.7.4.6), no gene assigned.

Genes: 457421.5.peg.3938, 457421.5.peg.4448, 457421.5.peg.5604, 457421.5.peg.969, 457421.5.peg.5640, 457421.5.peg.5294, 457421.5.peg.961, 457421.5.peg.5054, 457421.5.peg.357, 457421.5.peg.2058, 457421.5.peg.1750, 457421.5.peg.2125, 457421.5.peg.3163, 457421.5.peg.4459, 457421.5.peg.4975, 457421.5.peg.52, 457421.5.peg.5315, 457421.5.peg.5563, 457421.5.peg.3106, 457421.5.peg.5807, 457421.5.peg.971, 457421.5.peg.5121, 457421.5.peg.5787, 457421.5.peg.2331, 457421.5.peg.2083, 457421.5.peg.3140, 457421.5.peg.4375, 457421.5.peg.4902, 457421.5.peg.5833, 457421.5.peg.2565, 457421.5.peg.4461, 457421.5.peg.533, 457421.5.peg.1054, 457421.5.peg.1308, 457421.5.peg.1912, 457421.5.peg.2092, 457421.5.peg.4683, 457421.5.peg.5721, 457421.5.peg.5805, 457421.5.peg.1465, 457421.5.peg.1466, 457421.5.peg.1467, 457421.5.peg.2506, 457421.5.peg.2507, 457421.5.peg.2508, 457421.5.peg.2687, 457421.5.peg.2697, 457421.5.peg.2698, 457421.5.peg.2699, 457421.5.peg.3512, 457421.5.peg.3513, 457421.5.peg.3514, 457421.5.peg.90, 457421.5.peg.3667, 457421.5.peg.905, 457421.5.peg.2943, 457421.5.peg.3928, 457421.5.peg.2063, 457421.5.peg.4506, 457421.5.peg.4365, 457421.5.peg.1556, 457421.5.peg.1557, 457421.5.peg.315, 457421.5.peg.3720, 457421.5.peg.5233, 457421.5.peg.3726, 457421.5.peg.650

Subsystem: Nucleotide interconversion